2018038.0 (lanl/friendlyNets): Glycerolipid metabolism
Organism: Collinsella sp. TF06-26
4 reactions and 9 genes.
The model file names no subsystems; reactions are grouped by the subsystem or pathway that their identifiers have in BiGG, VMH, KEGG or MetaCyc, so a group may be only a fragment of its pathway.

reaction | equation | compartment | EC | gene rule | PMID
glycerol:NAD+ 2-oxidoreductase | Glycerol + NAD ⇌ Glycerone + NADH + H+ | cytosol | 1.1.1.6 | WP_089572778.1 or WP_089572780.1 or WP_089571718.1 | -
ATP:glycerol 3-phosphotransferase | ATP + Glycerol → ADP + H+ + Glycerol-3-phosphate | cytosol | 2.7.1.30 | WP_089573540.1 or WP_089573103.1 | -
Glycerol:NAD+ oxidoreductase | NAD + Glycerol ⇌ NADH + H+ + D-Glyceraldehyde | cytosol | 1.1.1.-, 1.1.1.1, 1.1.1.21 | WP_055309881.1 or WP_089573343.1 | -
D-Glyceraldehyde:NAD+ oxidoreductase | H2O + NAD + D-Glyceraldehyde → NADH + 2 H+ + Glycerate | cytosol | 1.2.1.3 | WP_089573342.1 or WP_089573326.1 | -